A KEGG organism pathway
Organism: Methylocystis heyeri (Prokaryotes > Bacteria > Alphaproteobacteria > Methylocystis)
The steps and any description are KEGG's general ones. This genome's genes are matched to them by orthology.
Only part of this genome's gene assignments is listed here. (part 1 of 2)

Reaction sequence 1
1) UMP <=> UDP. ATP + UMP <=> ADP + UDP (R00158, EC 2.7.4.22). Catalysed by uridylate kinase: H2LOC_005420.
2) UDP <=> UTP. ATP + UDP <=> ADP + UTP (R00156, EC 2.7.4.6). Catalysed by nucleoside-diphosphate kinase: H2LOC_015405.
3) UTP => CTP. ATP + UTP + Ammonia <=> ADP + Orthophosphate + CTP (R00571, EC 6.3.4.2). Catalysed by CTP synthase: H2LOC_018700. Alternatively: ATP + UTP + L-Glutamine + H2O <=> ADP + Orthophosphate + CTP + L-Glutamate (R00573, EC 6.3.4.2). Catalysed by CTP synthase: H2LOC_018700.
4) CTP <=> CDP. ATP + CDP <=> ADP + CTP (R00570, EC 2.7.4.6). Catalysed by nucleoside-diphosphate kinase: H2LOC_015405.

Reaction sequence 2
1) L-Aspartate => Iminoaspartate. L-Aspartate + Oxygen <=> Iminoaspartate + Hydrogen peroxide (R00481, EC 1.4.3.16). Catalysed by L-aspartate oxidase: H2LOC_004930.
2) Iminoaspartate => Quinolinate. Quinolinate + 2 H2O + Orthophosphate <=> Iminoaspartate + Glycerone phosphate (R04292, EC 2.5.1.72). Catalysed by quinolinate synthase: nadA (H2LOC_004920).
3) Quinolinate => Nicotinate D-ribonucleotide. Nicotinate D-ribonucleotide + Diphosphate + CO2 <=> Quinolinate + 5-Phospho-alpha-D-ribose 1-diphosphate (R03348, EC 2.4.2.19). Catalysed by nicotinate-nucleotide pyrophosphorylase (carboxylating): H2LOC_004935.
4) Nicotinate D-ribonucleotide => Deamino-NAD+. ATP + Nicotinate D-ribonucleotide <=> Diphosphate + Deamino-NAD+ (R03005, EC 2.7.7.18). Catalysed by nicotinate-nucleotide adenylyltransferase: H2LOC_001480.
5) Deamino-NAD+ => NAD+. ATP + Deamino-NAD+ + L-Glutamine + H2O <=> AMP + Diphosphate + NAD+ + L-Glutamate (R00257, EC 6.3.5.1). Catalysed by NAD+ synthase (glutamine-hydrolysing): H2LOC_006690.

Reaction sequence 3
1) Pantothenate => D-4'-Phosphopantothenate. ATP + Pantothenate <=> ADP + D-4'-Phosphopantothenate (R03018, EC 2.7.1.33). Catalysed by type I pantothenate kinase: H2LOC_020330.
2) D-4'-Phosphopantothenate => (R)-4'-Phosphopantothenoyl-L-cysteine. CTP + D-4'-Phosphopantothenate + L-Cysteine <=> CMP + Diphosphate + (R)-4'-Phosphopantothenoyl-L-cysteine (R04231, EC 6.3.2.5). Catalysed by phosphopantothenoylcysteine decarboxylase / phosphopantothenate---cysteine ligase: coaBC (H2LOC_020530).
3) (R)-4'-Phosphopantothenoyl-L-cysteine => Pantetheine 4'-phosphate. (R)-4'-Phosphopantothenoyl-L-cysteine <=> Pantetheine 4'-phosphate + CO2 (R03269, EC 4.1.1.36). Catalysed by phosphopantothenoylcysteine decarboxylase / phosphopantothenate---cysteine ligase: coaBC.
4) Pantetheine 4'-phosphate => Dephospho-CoA. ATP + Pantetheine 4'-phosphate <=> Diphosphate + Dephospho-CoA (R03035, EC 2.7.7.3). Catalysed by pantetheine-phosphate adenylyltransferase: coaD (H2LOC_001965).
5) Dephospho-CoA => CoA. ATP + Dephospho-CoA <=> ADP + CoA (R00130, EC 2.7.1.24). Catalysed by dephospho-CoA kinase: H2LOC_016070.

Reaction sequence 4
1) Pimeloyl-[acyl-carrier protein] => 8-Amino-7-oxononanoate. Pimeloyl-[acyl-carrier protein] + L-Alanine <=> 8-Amino-7-oxononanoate + Acyl-carrier protein + CO2 (R10124, EC 2.3.1.47). Catalysed by 8-amino-7-oxononanoate synthase: H2LOC_002175, H2LOC_006035.
2) New starting compound: Pimeloyl-CoA => 8-Amino-7-oxononanoate. Pimeloyl-CoA + L-Alanine <=> 8-Amino-7-oxononanoate + CoA + CO2 (R03210, EC 2.3.1.47). Catalysed by 8-amino-7-oxononanoate synthase: H2LOC_002175, H2LOC_006035.
3) 8-Amino-7-oxononanoate => 7,8-Diaminononanoate. S-Adenosyl-L-methionine + 8-Amino-7-oxononanoate <=> S-Adenosyl-4-methylthio-2-oxobutanoate + 7,8-Diaminononanoate (R03231, EC 2.6.1.62). Catalysed by adenosylmethionine---8-amino-7-oxononanoate aminotransferase: H2LOC_002185.
4) 7,8-Diaminononanoate => Dethiobiotin. ATP + 7,8-Diaminononanoate + CO2 <=> ADP + Orthophosphate + Dethiobiotin (R03182, EC 6.3.3.3). Catalysed by dethiobiotin synthetase: bioD (H2LOC_002180).
5) Dethiobiotin => Biotin. Dethiobiotin + Sulfur donor + 2 S-Adenosyl-L-methionine + 2 e- + 2 H+ <=> Biotin + 2 L-Methionine + 2 5'-Deoxyadenosine (R01078, EC 2.8.1.6). Catalysed by biotin synthase: bioB (H2LOC_017270).

Reaction sequence 5
1) GTP => (8S)-3',8-Cyclo-7,8-dihydroguanosine 5'-triphosphate. GTP + S-Adenosyl-L-methionine + Reduced acceptor <=> (8S)-3',8-Cyclo-7,8-dihydroguanosine 5'-triphosphate + 5'-Deoxyadenosine + L-Methionine + Acceptor (R09394, EC 4.1.99.22). Catalysed by GTP 3',8-cyclase: H2LOC_019300, moaA (H2LOC_019455).
2) (8S)-3',8-Cyclo-7,8-dihydroguanosine 5'-triphosphate => Precursor Z. (8S)-3',8-Cyclo-7,8-dihydroguanosine 5'-triphosphate + H2O <=> Precursor Z + Diphosphate (R11372, EC 4.6.1.17). Catalysed by cyclic pyranopterin monophosphate synthase: moaC (H2LOC_015455).
3) Precursor Z => Molybdopterin. Precursor Z + 2 Thiocarboxy-[sulfur-carrier protein] <=> Molybdopterin + 2 Sulfur-carrier protein (R09395, EC 2.8.1.12). Catalysed by molybdopterin synthase catalytic subunit: H2LOC_001645.
4) Molybdopterin => Adenylated molybdopterin. ATP + Molybdopterin <=> Diphosphate + Adenylated molybdopterin (R09726, EC 2.7.7.75). Catalysed by molybdopterin adenylyltransferase: H2LOC_005580.
5) Adenylated molybdopterin => Molybdoenzyme molybdenum cofactor. Adenylated molybdopterin + Molybdate <=> Molybdoenzyme molybdenum cofactor + AMP + H2O (R09735, EC 2.10.1.1). Catalysed by molybdopterin molybdotransferase: H2LOC_015460.

Reaction sequence 6
1) IMP => N6-(1,2-Dicarboxyethyl)-AMP. GTP + IMP + L-Aspartate <=> GDP + Orthophosphate + N6-(1,2-Dicarboxyethyl)-AMP (R01135, EC 6.3.4.4). Catalysed by adenylosuccinate synthase: H2LOC_016235.
2) N6-(1,2-Dicarboxyethyl)-AMP => AMP. N6-(1,2-Dicarboxyethyl)-AMP <=> Fumarate + AMP (R01083, EC 4.3.2.2). Catalysed by adenylosuccinate lyase: H2LOC_001870.
3) AMP => ADP. ATP + AMP <=> 2 ADP (R00127, EC 2.7.4.3). Catalysed by adenylate kinase: H2LOC_017765.
4) ADP => ATP. ATP + NDP <=> ADP + Nucleoside triphosphate (R00331, EC 2.7.4.6). Catalysed by nucleoside-diphosphate kinase: H2LOC_015405.

Reaction sequence 7
1) Tetrahydrofolate => 5,10-Methylenetetrahydrofolate. 5,10-Methylenetetrahydrofolate + Glycine + H2O <=> Tetrahydrofolate + L-Serine (R00945, EC 2.1.2.1). Catalysed by glycine hydroxymethyltransferase: H2LOC_005345, H2LOC_011415.
2) 5,10-Methylenetetrahydrofolate <=> 5,10-Methenyltetrahydrofolate. 5,10-Methylenetetrahydrofolate + NADP+ <=> 5,10-Methenyltetrahydrofolate + NADPH (R01220, EC 1.5.1.5). Catalysed by methylenetetrahydrofolate/methylenetetrahydromethanopterin dehydrogenase (NADP+): H2LOC_011830.
3) 5,10-Methenyltetrahydrofolate <=> 10-Formyltetrahydrofolate. 5,10-Methenyltetrahydrofolate + H2O <=> 10-Formyltetrahydrofolate + H+ (R01655, EC 3.5.4.9). Catalysed by methenyltetrahydrofolate cyclohydrolase: H2LOC_011825.
4) 10-Formyltetrahydrofolate => Tetrahydrofolate. Tetrahydrofolate + Formate + ATP <=> ADP + Orthophosphate + 10-Formyltetrahydrofolate (R00943, EC 6.3.4.3). Catalysed by formate--tetrahydrofolate ligase: H2LOC_011845.

Reaction sequence 8
1) Octanoyl-[acp] => [Lipoyl-carrier protein E2]-N6-octanoyl-L-lysine. Octanoyl-[acp] + Lipoyl-carrier protein E2 <=> [Lipoyl-carrier protein E2]-N6-octanoyl-L-lysine + Acyl-carrier protein (R12427, EC 2.3.1.181). Catalysed by lipoyl(octanoyl) transferase: lipB (H2LOC_015295).
2) [Lipoyl-carrier protein E2]-N6-octanoyl-L-lysine => Enzyme N6-(dihydrolipoyl)lysine. [Lipoyl-carrier protein E2]-N6-octanoyl-L-lysine + [Fe-S] cluster scaffold protein carrying a [4Fe-4S]2+ cluster + 2 S-Adenosyl-L-methionine + 2 Reduced [2Fe-2S] ferredoxin + 8 H+ <=> Enzyme N6-(dihydrolipoyl)lysine + [Fe-S] cluster scaffold protein + 2 Hydrogen sulfide + 4 Fe2+ + 2 L-Methionine + 2 5'-Deoxyadenosine + 2 Oxidized [2Fe-2S] ferredoxin (R12423, EC 2.8.1.8). Catalysed by lipoyl synthase: lipA (H2LOC_004210).
3) From the substrate of step 1: Octanoyl-[acp] => [Glycine cleavage system H]-N6-octanoyl-L-lysine. Octanoyl-[acp] + Glycine cleavage system H <=> [Glycine cleavage system H]-N6-octanoyl-L-lysine + Acyl-carrier protein (R12428, EC 2.3.1.181). Catalysed by lipoyl(octanoyl) transferase: lipB.
4) [Glycine cleavage system H]-N6-octanoyl-L-lysine => Dihydrolipoylprotein. [Glycine cleavage system H]-N6-octanoyl-L-lysine + [Fe-S] cluster scaffold protein carrying a [4Fe-4S]2+ cluster + 2 S-Adenosyl-L-methionine + 2 Reduced [2Fe-2S] ferredoxin + 8 H+ <=> Dihydrolipoylprotein + [Fe-S] cluster scaffold protein + 2 Hydrogen sulfide + 4 Fe2+ + 2 L-Methionine + 2 5'-Deoxyadenosine + 2 Oxidized [2Fe-2S] ferredoxin (R12424, EC 2.8.1.8). Catalysed by lipoyl synthase: lipA.

Reaction sequence 9
1) L-Glutamate => gamma-L-Glutamyl-L-cysteine. ATP + L-Glutamate + L-Cysteine <=> ADP + Orthophosphate + gamma-L-Glutamyl-L-cysteine (R00894, EC 6.3.2.2). Catalysed by glutamate---cysteine ligase: H2LOC_015740.
2) gamma-L-Glutamyl-L-cysteine => Glutathione. ATP + gamma-L-Glutamyl-L-cysteine + Glycine <=> ADP + Orthophosphate + Glutathione (R00497, EC 6.3.2.3). Catalysed by glutathione synthase: gshB (H2LOC_002050).

Reaction sequence 10 (genes listed for only part of it)
1) Uroporphyrinogen III => Precorrin 2. 2 S-Adenosyl-L-methionine + Uroporphyrinogen III <=> 2 S-Adenosyl-L-homocysteine + Precorrin 2 (R03194, EC 2.1.1.107). Catalysed by uroporphyrin-III C-methyltransferase / precorrin-2 dehydrogenase / sirohydrochlorin ferrochelatase: cobA (H2LOC_005550).
2) Precorrin 2 => Sirohydrochlorin. Precorrin 2 + NAD+ <=> Sirohydrochlorin + NADH + H+ (R03947, EC 1.3.1.76). Catalysed by uroporphyrin-III C-methyltransferase / precorrin-2 dehydrogenase / sirohydrochlorin ferrochelatase: cobA.
3) Sirohydrochlorin => Cobalt-sirohydrochlorin. Reaction R05807.
4) Cobalt-sirohydrochlorin => Cobalt-factor III. Cobalt-sirohydrochlorin + S-Adenosyl-L-methionine <=> Cobalt-factor III + S-Adenosyl-L-homocysteine (R05808, EC 2.1.1.151). Catalysed by precorrin-2/cobalt-factor-2 C20-methyltransferase: H2LOC_005960.
5) Cobalt-factor III => Cobalt-precorrin 4. Reaction R11580.
6) Cobalt-precorrin 4 => Cobalt-precorrin 5A. Cobalt-precorrin 4 + S-Adenosyl-L-methionine <=> Cobalt-precorrin 5A + S-Adenosyl-L-homocysteine (R05810, EC 2.1.1.271). Catalysed by precorrin-4/cobalt-precorrin-4 C11-methyltransferase: cobM (H2LOC_005945).
7) Cobalt-precorrin 5A => Cobalt-precorrin 5B. Cobalt-precorrin 5A + H2O <=> Cobalt-precorrin 5B + Acetaldehyde (R07772, EC 3.7.1.12). Catalysed by cobalt-precorrin 5A hydrolase: H2LOC_005950.
8) Cobalt-precorrin 5B => Cobalt-precorrin 6. Cobalt-precorrin 5B + S-Adenosyl-L-methionine <=> Cobalt-precorrin 6 + S-Adenosyl-L-homocysteine (R07773, EC 2.1.1.195). Catalysed by cobalt-precorrin-5B (C1)-methyltransferase: H2LOC_009835.
9) Cobalt-precorrin 6 => Cobalt-dihydro-precorrin 6. Cobalt-precorrin 6 + NADH + H+ <=> Cobalt-dihydro-precorrin 6 + NAD+ (R05812, EC 1.3.1.106). Catalysed by precorrin-6A/cobalt-precorrin-6A reductase: H2LOC_002220.
10) Cobalt-dihydro-precorrin 6 => Cobalt-precorrin 7. Cobalt-dihydro-precorrin 6 + S-Adenosyl-L-methionine <=> Cobalt-precorrin 7 + S-Adenosyl-L-homocysteine + CO2 (R07774, EC 2.1.1.196). Catalysed by precorrin-6B C5,15-methyltransferase / cobalt-precorrin-6B C5,C15-methyltransferase: cbiE (H2LOC_005955).
11) Cobalt-precorrin 7 => Cobalt-precorrin 8. Cobalt-precorrin 7 + S-Adenosyl-L-methionine <=> Cobalt-precorrin 8 + S-Adenosyl-L-homocysteine (R07775, EC 2.1.1.289). Catalysed by precorrin-6B C5,15-methyltransferase / cobalt-precorrin-6B C5,C15-methyltransferase: cbiE.
12) Cobalt-precorrin 8 <=> Cobyrinate (R05814, EC 5.4.99.60). Catalysed by precorrin-8X/cobalt-precorrin-8 methylmutase: H2LOC_005965.
13) Cobyrinate => Cob(II)yrinate a,c diamide. Cobyrinate + 2 L-Glutamine + 2 ATP + 2 H2O <=> Cob(II)yrinate a,c diamide + 2 L-Glutamate + 2 ADP + 2 Orthophosphate (R05815, EC 6.3.5.11). Catalysed by cobyrinic acid a,c-diamide synthase: H2LOC_005940.

Reaction sequence 11 (genes listed for only part of it)
1) L-Glutamate => L-Glutamyl-tRNA(Glu). tRNA(Glu) + L-Glutamate + ATP <=> L-Glutamyl-tRNA(Glu) + Diphosphate + AMP (R05578, EC 6.1.1.17). Catalysed by glutamyl-tRNA synthetase: H2LOC_002885, H2LOC_004800.
2) L-Glutamyl-tRNA(Glu) => (S)-4-Amino-5-oxopentanoate. Reaction R04109.
3) (S)-4-Amino-5-oxopentanoate => 5-Aminolevulinate. Reaction R02272.
4) 5-Aminolevulinate => Porphobilinogen. 2 5-Aminolevulinate <=> Porphobilinogen + 2 H2O (R00036, EC 4.2.1.24). Catalysed by porphobilinogen synthase: hemB (H2LOC_006095).
5) Porphobilinogen => Hydroxymethylbilane. 4 Porphobilinogen + H2O <=> Hydroxymethylbilane + 4 Ammonia (R00084, EC 2.5.1.61). Catalysed by hydroxymethylbilane synthase: hemC (H2LOC_005505).
6) Hydroxymethylbilane => Uroporphyrinogen III. Hydroxymethylbilane <=> Uroporphyrinogen III + H2O (R03165, EC 4.2.1.75). Catalysed by uroporphyrinogen-III synthase: H2LOC_005510.
7) Uroporphyrinogen III => Coproporphyrinogen III. Uroporphyrinogen III <=> Coproporphyrinogen III + 4 CO2 (R03197, EC 4.1.1.37). Catalysed by uroporphyrinogen decarboxylase: H2LOC_016060.
8) Coproporphyrinogen III => Protoporphyrinogen IX. Coproporphyrinogen III + Oxygen <=> Protoporphyrinogen IX + 2 CO2 + 2 H2O (R03220, EC 1.3.3.3). Catalysed by coproporphyrinogen III oxidase: hemF (H2LOC_012510). Alternatively: Coproporphyrinogen III + 2 S-Adenosyl-L-methionine <=> Protoporphyrinogen IX + 2 CO2 + 2 L-Methionine + 2 5'-Deoxyadenosine (R06895, EC 1.3.98.3). Catalysed by oxygen-independent coproporphyrinogen III oxidase: hemN (H2LOC_011645).
9) Protoporphyrinogen IX => Protoporphyrin. Protoporphyrinogen IX + 3 Acceptor <=> Protoporphyrin + 3 Reduced acceptor (R12605, EC 1.3.99.-). Catalysed by protoporphyrinogen IX oxidase: hemJ (H2LOC_016055).
10) Protoporphyrin => Heme. Protoporphyrin + Fe2+ <=> Heme + 2 H+ (R00310, EC 4.98.1.1). Catalysed by protoporphyrin/coproporphyrin ferrochelatase: H2LOC_016690.

Reaction sequence 12 (genes listed for only part of it)
1) Cob(II)yrinate a,c diamide => Adenosyl cobyrinate a,c diamide. 2 ATP + 2 Cob(II)yrinate a,c diamide + [Reduced NADPH---hemoprotein reductase] <=> 2 Triphosphate + 2 Adenosyl cobyrinate a,c diamide + [Oxidized NADPH---hemoprotein reductase] (R12184, EC 2.5.1.17). Catalysed by cob(I)alamin adenosyltransferase: H2LOC_018460; cob(I)alamin adenosyltransferase: cobO (H2LOC_006000).
2) Adenosyl cobyrinate a,c diamide => Adenosyl cobyrinate hexaamide. Adenosyl cobyrinate a,c diamide + 4 L-Glutamine + 4 ATP + 4 H2O <=> Adenosyl cobyrinate hexaamide + 4 L-Glutamate + 4 Orthophosphate + 4 ADP (R05225, EC 6.3.5.10). Catalysed by adenosylcobyric acid synthase: H2LOC_002225.
3) Adenosyl cobyrinate hexaamide => Adenosyl cobinamide. ATP + Adenosyl cobyrinate hexaamide + (R)-1-Aminopropan-2-ol <=> ADP + Orthophosphate + Adenosyl cobinamide (R07302, EC 6.3.1.10). Catalysed by adenosylcobinamide-phosphate synthase: cobD (H2LOC_009845).
4) Adenosyl cobinamide => Adenosyl cobinamide phosphate. Adenosyl cobinamide + ATP <=> Adenosyl cobinamide phosphate + ADP (R05221, EC 2.7.1.156). Catalysed by adenosylcobinamide kinase / adenosylcobinamide-phosphate guanylyltransferase: cobU (H2LOC_009830). Alternatively: Adenosyl cobinamide + GTP <=> Adenosyl cobinamide phosphate + GDP (R06558, EC 2.7.1.156). Catalysed by adenosylcobinamide kinase / adenosylcobinamide-phosphate guanylyltransferase: cobU.
  Alternative to steps 3-4: Adenosyl cobyrinate hexaamide => Adenosyl cobinamide phosphate. Adenosyl cobyrinate hexaamide + D-1-Aminopropan-2-ol O-phosphate + ATP <=> Adenosyl cobinamide phosphate + ADP + Orthophosphate (R06529, EC 6.3.1.10). Catalysed by adenosylcobinamide-phosphate synthase: cobD.
5) Adenosyl cobinamide phosphate => Adenosine-GDP-cobinamide. Adenosyl cobinamide phosphate + GTP <=> Adenosine-GDP-cobinamide + Diphosphate (R05222, EC 2.7.7.62). Catalysed by adenosylcobinamide kinase / adenosylcobinamide-phosphate guanylyltransferase: cobU.
6) New starting compound: Dimethylbenzimidazole => N1-(5-Phospho-alpha-D-ribosyl)-5,6-dimethylbenzimidazole. Nicotinate D-ribonucleotide + Dimethylbenzimidazole <=> Nicotinate + N1-(5-Phospho-alpha-D-ribosyl)-5,6-dimethylbenzimidazole + H+ (R04148, EC 2.4.2.21). Catalysed by nicotinate-nucleotide--dimethylbenzimidazole phosphoribosyltransferase: cobT (H2LOC_011715).
7) N1-(5-Phospho-alpha-D-ribosyl)-5,6-dimethylbenzimidazole => alpha-Ribazole. Reaction R04594.
8) Adenosine-GDP-cobinamide + alpha-Ribazole => Cobamide coenzyme. Cobamide coenzyme + GMP <=> Adenosine-GDP-cobinamide + alpha-Ribazole (R05223, EC 2.7.8.26). Catalysed by adenosylcobinamide-GDP ribazoletransferase: cobS (H2LOC_011235).

Reaction sequence 13 (genes listed for only part of it)
1) Uroporphyrinogen III => Precorrin 2. Reaction R03194 (cobA), as in step 1 of reaction sequence 10.
2) Precorrin 2 => Precorrin 3A. S-Adenosyl-L-methionine + Precorrin 2 <=> S-Adenosyl-L-homocysteine + Precorrin 3A + H+ (R03948, EC 2.1.1.130). Catalysed by precorrin-2/cobalt-factor-2 C20-methyltransferase: H2LOC_005960.
3) Precorrin 3A => Precorrin 3B. Precorrin 3A + Oxygen + NADH + H+ <=> Precorrin 3B + NAD+ + H2O (R05217, EC 1.14.13.83). Catalysed by precorrin-3B synthase: cobG (H2LOC_005970).
4) Precorrin 3B => Precorrin 4. Reaction R05180.
5) Precorrin 4 => Precorrin 5. S-Adenosyl-L-methionine + Precorrin 4 <=> S-Adenosyl-L-homocysteine + Precorrin 5 (R05181, EC 2.1.1.133). Catalysed by precorrin-4/cobalt-precorrin-4 C11-methyltransferase: cobM.
6) Precorrin 5 => Precorrin 6X. Reaction R05219.
7) Precorrin 6X => Precorrin 6Y. Precorrin 6Y + NADP+ <=> Precorrin 6X + NADPH + H+ (R05150, EC 1.3.1.54). Catalysed by precorrin-6A/cobalt-precorrin-6A reductase: H2LOC_002220.
8) Precorrin 6Y => Precorrin 8X. 2 S-Adenosyl-L-methionine + Precorrin 6Y <=> 2 S-Adenosyl-L-homocysteine + Precorrin 8X + CO2 (R05149, EC 2.1.1.132). Catalysed by precorrin-6B C5,15-methyltransferase / cobalt-precorrin-6B C5,C15-methyltransferase: cbiE.
9) Precorrin 8X <=> Hydrogenobyrinate (R05177, EC 5.4.99.61). Catalysed by precorrin-8X/cobalt-precorrin-8 methylmutase: H2LOC_005965.
10) Hydrogenobyrinate => Hydrogenobyrinate a,c diamide. Hydrogenobyrinate + 2 L-Glutamine + 2 ATP + 2 H2O <=> Hydrogenobyrinate a,c diamide + 2 Orthophosphate + 2 L-Glutamate + 2 ADP (R05224, EC 6.3.5.9). Catalysed by cobyrinic acid a,c-diamide synthase: H2LOC_005940.
11) Hydrogenobyrinate a,c diamide => Cob(II)yrinate a,c diamide. Hydrogenobyrinate a,c diamide + Cobalt ion + ATP + H2O <=> Cob(II)yrinate a,c diamide + Orthophosphate + ADP + H+ (R05227, EC 6.6.1.2). Catalysed by cobaltochelatase CobN: cobN (H2LOC_005975); cobaltochelatase CobS: cobS (H2LOC_017550); cobaltochelatase CobT: cobT (H2LOC_017630).

Reaction sequence 14 (genes listed for only part of it)
1) GTP => 2,5-Diamino-6-(5-phospho-D-ribosylamino)pyrimidin-4(3H)-one. GTP + 4 H2O <=> Formate + 2,5-Diamino-6-(5-phospho-D-ribosylamino)pyrimidin-4(3H)-one + 2 Orthophosphate (R00425, EC 3.5.4.25). Catalysed by GTP cyclohydrolase II: ribA (H2LOC_012250); 3,4-dihydroxy 2-butanone 4-phosphate synthase / GTP cyclohydrolase II: ribB (H2LOC_007460).
2) 2,5-Diamino-6-(5-phospho-D-ribosylamino)pyrimidin-4(3H)-one => 5-Amino-6-(5'-phosphoribosylamino)uracil. 2,5-Diamino-6-(5-phospho-D-ribosylamino)pyrimidin-4(3H)-one + H2O <=> 5-Amino-6-(5'-phosphoribosylamino)uracil + Ammonia (R03459, EC 3.5.4.26). Catalysed by diaminohydroxyphosphoribosylaminopyrimidine deaminase / 5-amino-6-(5-phosphoribosylamino)uracil reductase: ribD (H2LOC_005335).
3) 5-Amino-6-(5'-phosphoribosylamino)uracil => 5-Amino-6-(5'-phospho-D-ribitylamino)uracil. 5-Amino-6-(5'-phospho-D-ribitylamino)uracil + NADP+ <=> 5-Amino-6-(5'-phosphoribosylamino)uracil + NADPH + H+ (R03458, EC 1.1.1.193). Catalysed by diaminohydroxyphosphoribosylaminopyrimidine deaminase / 5-amino-6-(5-phosphoribosylamino)uracil reductase: ribD.
4) 5-Amino-6-(5'-phospho-D-ribitylamino)uracil => 5-Amino-6-(1-D-ribitylamino)uracil. Reaction R07280.
5) New starting compound: D-Ribulose 5-phosphate => L-3,4-Dihydroxybutan-2-one 4-phosphate. D-Ribulose 5-phosphate <=> L-3,4-Dihydroxybutan-2-one 4-phosphate + Formate (R07281, EC 4.1.99.12). Catalysed by 3,4-dihydroxy 2-butanone 4-phosphate synthase / GTP cyclohydrolase II: ribB.
6) 5-Amino-6-(1-D-ribitylamino)uracil + L-3,4-Dihydroxybutan-2-one 4-phosphate => 6,7-Dimethyl-8-(D-ribityl)lumazine. 5-Amino-6-(1-D-ribitylamino)uracil + L-3,4-Dihydroxybutan-2-one 4-phosphate <=> 6,7-Dimethyl-8-(D-ribityl)lumazine + 2 H2O + Orthophosphate (R04457, EC 2.5.1.78). Catalysed by 6,7-dimethyl-8-ribityllumazine synthase: ribH (H2LOC_006710).
7) 6,7-Dimethyl-8-(D-ribityl)lumazine => Riboflavin. 2 6,7-Dimethyl-8-(D-ribityl)lumazine <=> Riboflavin + 5-Amino-6-(1-D-ribitylamino)uracil (R00066, EC 2.5.1.9). Catalysed by riboflavin synthase: H2LOC_005330.
8) Riboflavin => FMN. ATP + Riboflavin <=> ADP + FMN (R00549, EC 2.7.1.26). Catalysed by riboflavin kinase / FMN adenylyltransferase: H2LOC_015215.
9) FMN => FAD. ATP + FMN <=> Diphosphate + FAD (R00161, EC 2.7.7.2). Catalysed by riboflavin kinase / FMN adenylyltransferase: H2LOC_015215.

Reaction sequence 15 (genes listed for only part of it)
1) Malonyl-[acyl-carrier protein] => Malonyl-[acp] methyl ester. Reaction R09543.

Name of this pathway: Biosynthesis of cofactors - Methylocystis heyeri
KEGG pathway mhey01240
Class: Pathway map
